C_beijerinckii_13821 (DriesClose/Validation-PaRMMoSaHN): D-galactarate degradation I
Organism: an organism or community that the file does not name
4 reactions and 3 genes.

1. (R)-Glycerate:NAD+ oxidoreductase (rxn01280_c0), EC 1.1.1.60
   H+ + Tartronate semialdehyde + NADH -> NAD + Glycerate  (cytosol)
   Genes: EGBHEG_20250

2. ATP:(R)-glycerate 2-phosphotransferase (rxn08647_c0), EC 2.7.1.31
   ATP + Glycerate -> H+ + ADP + 2-Phospho-D-glycerate  (cytosol)
   Genes: EGBHEG_08935

3. (R)-Glycerate:NADP+ oxidoreductase (rxn01281_c0), EC 1.1.1.60
   H+ + Tartronate semialdehyde + NADPH -> NADP + Glycerate  (cytosol)
   Genes: EGBHEG_20250

4. galactarate hydro-lyase (5-dehydro-4-deoxy-D-glucarate-forming) (rxn03887_c0), EC 4.2.1.42
   D-Mucic acid -> H2O + 5-Dehydro-4-deoxy-D-glucarate  (cytosol)
   Genes: EGBHEG_00440